Peptidoglycan biosynthesis in Gardnerella vaginalis
Subsystem of 2702.481 (emmamglass/bacterialvaginosis_interactions), a genome-scale metabolic model of Gardnerella vaginalis. It holds 8 reactions and 6 genes.
The model file names no subsystems; reactions are grouped by the subsystem or pathway that their identifiers have in BiGG, VMH, KEGG or MetaCyc, so a group may be only a fragment of its pathway.
Identifiers like slac:SKTS_14590 are KEGG genes, often of other species, which seem to stand in for this genome's matching genes.

1. Udp-N-Acetylmuramoyl-L-Alanyl-D-Glutamyl-L-Lysine:Alanyl-D-Alanine Ligase (Adp-Forming) (rxn03140_c), EC 6.3.2.10
   UDP-N-acetylmuramoyl-L-alanyl-D-glutamyl-L-lysine + ATP + Ala-Ala <-> UDP-N-acetylmuramoyl-L-alanyl-D-glutamyl-L-lysyl-D-alanyl-D-alanine + ADP + Phosphate + H+  (cytosol)
   Genes: slac:SKTS_14590 or gvh:HMPREF9231_1087

2. Undecaprenyl-diphosphate phosphohydrolase (rxn03901_c), EC 3.6.1.27
   Bactoprenyl diphosphate + H2O -> Phosphate + 2 H+ + Undecaprenylphosphate  (cytosol)
   Genes: sgg:SGGBAA2069_c17470

3. Udpmurac(Oyl-L-Ala-D-Gamma-Glu-L-Lys-D-Ala-D-Ala):Undecaprenyl-Phosphate Phospho-N-Acetylmuramoyl-Pentapeptide-Transferase (rxn03903_c), EC 2.7.8.13
   UDPMurAc(oyl-L-Ala-D-gamma-Glu-L-Lys-D-Ala-D-Ala) + Undecaprenylphosphate <-> MurAc(oyl-L-Ala-D-gamma-Glu-L-Lys-D-Ala-D-Ala)-diphospho- undecaprenol + UMP  (cytosol)
   Genes: gvh:HMPREF9231_1086

4. Udp-N-Acetylmuramoyl-L-Alanyl-Gamma-D-Glutamyl-Meso-2,6-Diaminopimeloyl-D-Alanyl-D-Alanine:Undecaprenyl-Phosphate Phospho-N-Acetylmuramoyl-Pentapeptide-Transferase (rxn03904_c), EC 2.7.8.13
   UDP-N-acetylmuramoyl-L-alanyl-D-glutamyl-6-carboxy-L-lysyl-D-alanyl- D-alanine + Undecaprenylphosphate <-> UMP + Undecaprenyl-diphospho-N-acetylmuramoyl-L-alanyl-D-glutamyl-meso-2-6-diaminopimeloyl-D-alanyl-D-alanine  (cytosol)
   Genes: gvh:HMPREF9231_1086

5. Udp-N-Acetyl-D-Glucosamine:Undecaprenyl-Diphospho-N-Acetylmuramoyl-L-Alanyl-Gamma-D-Glutamyl-Meso-2,6-Diaminopimeloyl-D-Alanyl-D-Alanine 4-Beta-N-Acetylglucosaminlytransferase (rxn03408_c), EC 2.4.1.227
   Undecaprenyl-diphospho-N-acetylmuramoyl-L-alanyl-D-glutamyl-meso-2-6-diaminopimeloyl-D-alanyl-D-alanine + UDP-N-acetylglucosamine <-> Undecaprenyl-diphospho-N-acetylmuramoyl--N-acetylglucosamine-L-ala-D-glu-meso-2-6-diaminopimeloyl-D-ala-D-ala + UDP  (cytosol)
   Genes: lxy:O159_16300 or gvh:HMPREF9231_1083

6. Udp-N-Acetyl-D-Glucosamine:N-Acetyl-Alpha-D-Muramyl(Oyl-L-Ala-Gamma-D-Glu-L-Lys-D-Ala-D-Ala)-Diphosphoundecaprenol 4-Beta-N-Acetylglucosaminlytransferase (rxn03933_c), EC 2.4.1.227
   MurAc(oyl-L-Ala-D-gamma-Glu-L-Lys-D-Ala-D-Ala)-diphospho- undecaprenol + UDP-N-acetylglucosamine <-> Undecaprenyl-diphospho-N-acetylmuramoyl-(N-acetylglucosamine)-L-alanyl-gamma-D-glutamyl-L-lysyl-D-alanyl-D-alanine + UDP  (cytosol)
   Genes: lxy:O159_16300 or gvh:HMPREF9231_1083

7. UDP-N-acetylmuramoyl-L-alanyl-D-glutamate:L-lysine ligase (rxn02010_c), EC 6.3.2.7
   ATP + L-Lysine + UDP-N-acetylmuramoyl-L-alanyl-D-glutamate -> UDP-N-acetylmuramoyl-L-alanyl-gamma-D-glutamyl-L-lysine + ADP + Phosphate + H+  (cytosol)

8. UDP-N-acetylmuramoyl-L-alanyl-D-glutamyl-L-lysine:alanyl-D-alanine (rxn03141_c), EC 6.3.2.10
   UDP-N-acetylmuramoyl-L-alanyl-gamma-D-glutamyl-L-lysine + ATP + Ala-Ala -> UDPMurAc(oyl-L-Ala-D-gamma-Glu-L-Lys-D-Ala-D-Ala) + ADP + Phosphate + H+  (cytosol)

Genes: lxy:O159_16300, gvh:HMPREF9231_1083, gvh:HMPREF9231_1086, slac:SKTS_14590, gvh:HMPREF9231_1087, sgg:SGGBAA2069_c17470